Riboflavin metabolism in Natronococcus occultus SP4
Subsystem of Path2Models BMID000000142326, a genome-scale metabolic model of Natronococcus occultus SP4. It holds 8 reactions and 6 genes.
The model assigns no subsystems; reactions are grouped by the KEGG pathway of their KEGG reaction, so a group may be only a fragment of its pathway. Arrows are two-way because the pipeline did not curate directions.

reaction | equation | compartment | EC | gene rule | PMID
CTP:riboflavin 5'-phosphotransferase | H(+) + CDP + flavin mononucleotide <=> riboflavin + CTP(3-) | intracellular | 2.7.1.161 | NATOC_RS12640 [Natoc_2634] | -
6,7-Dimethyl-8-(1-D-ribityl)lumazine:6,7-dimethyl-8-(1-D-ribityl)lumazine 2,3-butanediyltransferase | H(+) + riboflavin + 5-amino-6-(D-ribitylamino)uracil <=> H(+) + 2 6,7-dimethyl-8-(1-D-ribityl)lumazine | intracellular | 2.5.1.9 | NATOC_RS09950 [Natoc_2080] | -
5-amino-6-(D-ribitylamino)uracil butanedionetransferase | H(+) + 6,7-dimethyl-8-(1-D-ribityl)lumazine + 2 H2O + phosphate <=> H(+) + 1-deoxy-L-glycero-tetrulose 4-phosphate + 5-amino-6-(D-ribitylamino)uracil | intracellular | 2.5.1.78, 2.5.1.9 | ribH [Natoc_0995] | -
D-ribulose 5-phosphate formate-lyase (L-3,4-dihydroxybutan-2-one 4-phosphate-forming) | H(+) + 1-deoxy-L-glycero-tetrulose 4-phosphate + formate <=> D-ribulose 5-phosphate(2-) | intracellular | 4.1.99.12 | ribB [Natoc_2633] | -
ATP:riboflavin 5'-phosphotransferase | H(+) + flavin mononucleotide + ADP <=> riboflavin + ATP | intracellular | 2.7.1.26 | NATOC_RS12640 [Natoc_2634] | -
2,5-diamino-6-(5-phospho-D-ribitylamino)pyrimidin-4(3H)-one:NAD+ 1'-oxidoreductase | H(+) + NADH(2-) + 2,5-diamino-4-hydroxy-6-(5-phosphonatoribosylamino)pyrimidine(3-) <=> 2,5-diamino-6-(1-D-ribitylamino)pyrimidin-4(3H)-one 5'-phosphate + NAD(+) | intracellular | 1.1.1.302 | NATOC_RS15330 [Natoc_3213] | -
2,5-diamino-6-(5-phospho-D-ribitylamino)pyrimidin-4(3H)-one:NADP+ 1'-oxidoreductase | H(+) + NADPH + 2,5-diamino-4-hydroxy-6-(5-phosphonatoribosylamino)pyrimidine(3-) <=> 2,5-diamino-6-(1-D-ribitylamino)pyrimidin-4(3H)-one 5'-phosphate + NADP(+) | intracellular | 1.1.1.302 | NATOC_RS15330 [Natoc_3213] | -
GTP 8,9-hydrolase (phosphate-forming) | 3 H2O + GTP <=> 2 H(+) + 2-amino-5-formylamino-6-(1-D-ribosylamino)pyrimidin-4(3H)-one 5'-phosphate + 2 phosphate | intracellular | 3.5.4.29 | NATOC_RS07240 [Natoc_1516] | -

Genes: ribB, ribH, NATOC_RS09950, NATOC_RS12640, NATOC_RS15330, NATOC_RS07240